One subsystem of 328814.965 (emmamglass/ProbioticsAndWomensHealth), a genome-scale metabolic model of Alistipes shahii: 4 reactions and 4 genes.
The model file names no subsystems; reactions are grouped by the subsystem or pathway that their identifiers have in BiGG, VMH, KEGG or MetaCyc, so a group may be only a fragment of its pathway.
Identifiers like ada:A5CPEGH6_19910 are KEGG genes, often of other species, which seem to stand in for this genome's matching genes.

reaction | equation | compartment | EC | gene rule | PMID
Glutamate Racemase | L-Glutamate <-> D-Glutamate | cytosol | 5.1.1.3 | ada:A5CPEGH6_19910 | -
UDP-N-acetylmuramoyl-L-alanine:D-glutamate ligase(ADP-forming) | UDP-N-acetylmuramoyl-L-alanine + ATP + D-Glutamate -> UDP-N-acetylmuramoyl-L-alanyl-D-glutamate + ADP + Phosphate + H+ | cytosol | 6.3.2.9 | afd:Alfi_1442 | -
D-Glutamine amidohydrolase | D-Glutamine + H2O -> NH3 + D-Glutamate | cytosol | 3.5.1.2, 3.5.1.35, 3.5.1.38 | ash:AL1_03000 | -
UDP-N-acetylmuramate:L-alanine ligase (ADP-forming) | UDP-MurNAc + ATP + L-Alanine -> ADP + Phosphate + H+ + UDP-N-acetylmuramoyl-L-alanine | cytosol | 6.3.2.8 | ash:AL1_17130 | -

Genes: ada:A5CPEGH6_19910, ash:AL1_03000, afd:Alfi_1442, ash:AL1_17130

Subsystem: D-Glutamine and D-glutamate metabolism